Pseudoflavonifractor capillosus strain ATCC 29799 (cgj-tang/MAMBO_MCMC_run): Citric Acid Cycle
Organism: Pseudoflavonifractor capillosus ATCC 29799
5 reactions and 5 genes.
The model file names no subsystems; reactions are grouped by the subsystem or pathway that their identifiers have in BiGG, VMH, KEGG or MetaCyc, so a group may be only a fragment of its pathway.

1. fumarase (FUM), EC 4.2.1.2
   Fumarate + Water <=> (S)-malate(2-)  (cytosol)
   Genes: 411467.6.peg.1815 [g256] or 411467.6.peg.421 [g257]

2. malate dehydrogenase (MDH), EC 1.1.1.37
   (S)-malate(2-) + Nicotinamide adenine dinucleotide <=> proton + Nicotinamide adenine dinucleotide - reduced + Oxaloacetate  (cytosol)

3. Oxaloacetate synthase, reversible (OAASr), EC 2.3.3.1, 2.3.3.3, 4.1.3.7
   Citrate + Coenzyme A + proton <=> Acetyl-CoA + Water + Oxaloacetate  (cytosol)
   Genes: 411467.6.peg.2370 [g426] or 411467.6.peg.3330 [g427]

4. phosphoenolpyruvate carboxykinase (PPCKr), EC 4.1.1.49
   ATP + Oxaloacetate <=> ADP + carbon dioxide + Phosphoenolpyruvate  (cytosol)

5. isocitrate dehydrogenase (NADP) (ICDHy), EC 1.1.1.42
   Isocitrate + Nicotinamide adenine dinucleotide phosphate => 2-Oxoglutarate + carbon dioxide + Nicotinamide adenine dinucleotide phosphate - reduced  (cytosol)
   Genes: 411467.6.peg.36 [g345]